One subsystem of Mada85 (Talon-Jost/SynCom), a genome-scale metabolic model of an organism or community that the file does not name: 44 reactions and 7 genes.

reaction | equation | compartment | EC | gene rule | PMID
Succinate:CoA ligase (ADP-forming) | ATP + CoA + Succinate ⇌ Phosphate + ADP + Succinyl-CoA | cytosol | 6.2.1.5 | gnl_DSMZ_unitig_0_quiver_consensus_2492731_2491850 and gnl_DSMZ_unitig_0_quiver_consensus_2493931_2492789 | -
Succinyl-CoA:acetyl-CoA C-acyltransferase | CoA + 3-Oxoadipyl-CoA → Acetyl-CoA + Succinyl-CoA | cytosol | 2.3.1.9, 2.3.1.16 | gnl_DSMZ_unitig_0_quiver_consensus_1499749_1501008 or gnl_DSMZ_unitig_0_quiver_consensus_2292460_2293506 | -
(S)-3-Hydroxybutanoyl-CoA:NAD+ oxidoreductase | NAD + (S)-3-Hydroxybutyryl-CoA ⇌ H+ + NADH + Acetoacetyl-CoA | cytosol | 1.1.1.35 | gnl_DSMZ_unitig_0_quiver_consensus_3280824_3278668 or gnl_DSMZ_unitig_0_quiver_consensus_41899_44052 | -
Itaconate:CoA ligase (ADP-forming) | H+ + ATP + CoA + Itaconate ⇌ Phosphate + ADP + Itaconyl-CoA | cytosol | 6.2.1.5 | gnl_DSMZ_unitig_0_quiver_consensus_2492731_2491850 and gnl_DSMZ_unitig_0_quiver_consensus_2493931_2492789 | -
3-Hydroxypropionyl-CoA hydro-lyase | 3-Hydroxypropanoyl-CoA ⇌ H2O + Acrylyl-CoA | cytosol | 4.2.1.17 | gnl_DSMZ_unitig_0_quiver_consensus_3280824_3278668 or gnl_DSMZ_unitig_0_quiver_consensus_41899_44052 or gnl_DSMZ_unitig_0_quiver_consensus_708447_707575 | -
3-Hydroxyisopentyl-CoA hydro-lyase | 3-Hydroxyisovaleryl-CoA ⇌ H2O + H+ + Dimethylacryloyl-CoA | cytosol | 4.2.1.17 | gnl_DSMZ_unitig_0_quiver_consensus_3280824_3278668 or gnl_DSMZ_unitig_0_quiver_consensus_41899_44052 | -
(S)-3-Hydroxydodecanoyl-CoA hydro-lyase | (S)-3-Hydroxydodecanoyl-CoA ⇌ H2O + (2E)-Dodecenoyl-CoA | cytosol | 4.2.1.17 | gnl_DSMZ_unitig_0_quiver_consensus_3280824_3278668 or gnl_DSMZ_unitig_0_quiver_consensus_41899_44052 | -
(2S,3S)-3-Hydroxy-2-methylbutanoyl-CoA hydro-liase | 2-methyl-3-hydroxy-butyryl-CoA ⇌ H2O + Tiglyl-CoA | cytosol | 4.2.1.17 | gnl_DSMZ_unitig_0_quiver_consensus_3280824_3278668 or gnl_DSMZ_unitig_0_quiver_consensus_41899_44052 | -
Enoyl-CoA-hydratase-1 | H2O + H+ + Tiglyl-CoA ⇌ 3-Hydroxy-2-methyl-butyryl-CoA | cytosol | 4.2.1.17 | gnl_DSMZ_unitig_0_quiver_consensus_3280824_3278668 or gnl_DSMZ_unitig_0_quiver_consensus_41899_44052 | -
(S)-3-Hydroxyisobutyryl-CoA hydro-lyase | H2O + Methacrylyl-CoA ⇌ (S)-3-Hydroxyisobutyryl-CoA | cytosol | 4.2.1.17 | gnl_DSMZ_unitig_0_quiver_consensus_3280824_3278668 or gnl_DSMZ_unitig_0_quiver_consensus_41899_44052 | -
(S)-3-Hydroxyhexadecanoyl-CoA:NAD+ oxidoreductase | NAD + (S)-3-Hydroxyhexadecanoyl-CoA ⇌ H+ + NADH + 3-Oxopalmitoyl-CoA | cytosol | 1.1.1.35 | gnl_DSMZ_unitig_0_quiver_consensus_3280824_3278668 or gnl_DSMZ_unitig_0_quiver_consensus_41899_44052 | -
(S)-3-Hydroxyhexadecanoyl-CoA hydro-lyase | (S)-3-Hydroxyhexadecanoyl-CoA ⇌ H2O + (2E)-Hexadecenoyl-CoA | cytosol | 4.2.1.17 | gnl_DSMZ_unitig_0_quiver_consensus_3280824_3278668 or gnl_DSMZ_unitig_0_quiver_consensus_41899_44052 | -
(S)-3-Hydroxydodecanoyl-CoA:NAD+ oxidoreductase | NAD + (S)-3-Hydroxydodecanoyl-CoA ⇌ H+ + NADH + 3-Oxododecanoyl-CoA | cytosol | 1.1.1.35 | gnl_DSMZ_unitig_0_quiver_consensus_3280824_3278668 or gnl_DSMZ_unitig_0_quiver_consensus_41899_44052 | -
(S)-Hydroxydecanoyl-CoA:NAD+ oxidoreductase | NAD + (S)-Hydroxydecanoyl-CoA ⇌ H+ + NADH + 3-Oxodecanoyl-CoA | cytosol | 1.1.1.35 | gnl_DSMZ_unitig_0_quiver_consensus_3280824_3278668 or gnl_DSMZ_unitig_0_quiver_consensus_41899_44052 | -
(S)-Hydroxydecanoyl-CoA hydro-lyase | (S)-Hydroxydecanoyl-CoA ⇌ H2O + (2E)-Decenoyl-CoA | cytosol | 4.2.1.17 | gnl_DSMZ_unitig_0_quiver_consensus_3280824_3278668 or gnl_DSMZ_unitig_0_quiver_consensus_41899_44052 | -
(S)-Hydroxyoctanoyl-CoA:NAD+ oxidoreductase | NAD + (S)-Hydroxyoctanoyl-CoA ⇌ H+ + NADH + 3-Oxooctanoyl-CoA | cytosol | 1.1.1.35 | gnl_DSMZ_unitig_0_quiver_consensus_3280824_3278668 or gnl_DSMZ_unitig_0_quiver_consensus_41899_44052 | -
(S)-Hydroxyoctanoyl-CoA hydro-lyase | (S)-Hydroxyoctanoyl-CoA ⇌ H2O + (2E)-Octenoyl-CoA | cytosol | 4.2.1.17 | gnl_DSMZ_unitig_0_quiver_consensus_3280824_3278668 or gnl_DSMZ_unitig_0_quiver_consensus_41899_44052 | -
(S)-Hydroxyhexanoyl-CoA:NAD+ oxidoreductase | NAD + (S)-Hydroxyhexanoyl-CoA ⇌ H+ + NADH + 3-Oxohexanoyl-CoA | cytosol | 1.1.1.35 | gnl_DSMZ_unitig_0_quiver_consensus_3280824_3278668 or gnl_DSMZ_unitig_0_quiver_consensus_41899_44052 | -
(S)-Hydroxyhexanoyl-CoA hydro-lyase | (S)-Hydroxyhexanoyl-CoA ⇌ H2O + (2E)-Hexenoyl-CoA | cytosol | 4.2.1.17 | gnl_DSMZ_unitig_0_quiver_consensus_3280824_3278668 or gnl_DSMZ_unitig_0_quiver_consensus_41899_44052 | -
3alpha,7alpha,24-trihydroxy-5beta-cholestanoyl-CoA:NAD+ oxidoreductase | NAD + 3alpha,7alpha,24-Trihydroxy-5beta-cholestanoyl-CoA ⇌ H+ + NADH + 3alpha,7alpha-Dihydroxy-5beta-24-oxocholestanoyl-CoA | cytosol | 1.1.1.35 | gnl_DSMZ_unitig_0_quiver_consensus_3280824_3278668 or gnl_DSMZ_unitig_0_quiver_consensus_41899_44052 | -
3alpha,7alpha,12alpha,24-tetrahydroxy-5beta-cholestanoyl-CoA:NAD+ oxidoreductase | NAD + 3alpha,7alpha,12alpha,24-Tetrahydroxy-5beta-cholestanoyl-CoA ⇌ H+ + NADH + 3alpha,7alpha,12alpha-Trihydroxy-5beta-24-oxocholestanoyl-CoA | cytosol | 1.1.1.35 | gnl_DSMZ_unitig_0_quiver_consensus_3280824_3278668 or gnl_DSMZ_unitig_0_quiver_consensus_41899_44052 | -
3alpha,7alpha,12alpha,24-tetrahydroxy-5beta-cholestanoyl-CoA:NAD+ oxidoreductase | NAD + (24R,25R)-3alpha,7alpha,12alpha,24-Tetrahydroxy-5beta-cholestan-26- oyl-CoA ⇌ H+ + NADH + 3alpha,7alpha,12alpha-Trihydroxy-5beta-24-oxocholestanoyl-CoA | cytosol | 1.1.1.35 | gnl_DSMZ_unitig_0_quiver_consensus_3280824_3278668 or gnl_DSMZ_unitig_0_quiver_consensus_41899_44052 | -
(3S)-3-Hydroxyacyl-CoA:NAD+ oxidoreductase | NAD + (Hydroxymethylphenyl)succinyl-CoA ⇌ H+ + NADH + Benzoylsuccinyl-CoA | cytosol | 1.1.1.35 | gnl_DSMZ_unitig_0_quiver_consensus_3280824_3278668 or gnl_DSMZ_unitig_0_quiver_consensus_41899_44052 | -
cis-2-Methyl-5-isopropylhexa-2,5-dienoyl-CoA hydro-lyase | H2O + cis-2-Methyl-5-isopropylhexa-2,5-dienoyl-CoA ⇌ 3-Hydroxy-2,6-dimethyl-5-methylene-heptanoyl-CoA | cytosol | 4.2.1.17 | gnl_DSMZ_unitig_0_quiver_consensus_3280824_3278668 or gnl_DSMZ_unitig_0_quiver_consensus_41899_44052 | -
trans-2-Methyl-5-isopropylhexa-2,5-dienoyl-CoA hydro-lyase | H2O + trans-2-Methyl-5-isopropylhexa-2,5-dienoyl-CoA ⇌ 3-Hydroxy-2,6-dimethyl-5-methylene-heptanoyl-CoA | cytosol | 4.2.1.17 | gnl_DSMZ_unitig_0_quiver_consensus_3280824_3278668 or gnl_DSMZ_unitig_0_quiver_consensus_41899_44052 | -
(S)-3-hydroxyacyl-CoA:NAD+ oxidoreductase | H+ + NADH + 3-Oxoadipyl-CoA → NAD + (3S)-3-Hydroxyadipyl-CoA | cytosol | 1.1.1.35 | gnl_DSMZ_unitig_0_quiver_consensus_3280824_3278668 or gnl_DSMZ_unitig_0_quiver_consensus_41899_44052 | -
(3S)-3-hydroxyacyl-CoA hydro-lyase | H2O + 5-Carboxy-2-pentenoyl-CoA ⇌ H+ + (3S)-3-Hydroxyadipyl-CoA | cytosol | 4.2.1.17 | gnl_DSMZ_unitig_0_quiver_consensus_3280824_3278668 or gnl_DSMZ_unitig_0_quiver_consensus_41899_44052 | -
(3S)-3-Hydroxyacyl-CoA:NAD+ oxidoreductase | NAD + (S)-3-Hydroxyacyl-CoA ⇌ H+ + NADH + 3-Oxoacyl-CoA | cytosol | 1.1.1.35 | gnl_DSMZ_unitig_0_quiver_consensus_3280824_3278668 or gnl_DSMZ_unitig_0_quiver_consensus_41899_44052 | -
(3S)-3-Hydroxyacyl-CoA hydro-lyase | (S)-3-Hydroxyacyl-CoA ⇌ H2O + trans-2-Enoyl-CoA | cytosol | 4.2.1.17 | gnl_DSMZ_unitig_0_quiver_consensus_3280824_3278668 or gnl_DSMZ_unitig_0_quiver_consensus_41899_44052 | -
(3R)-3-Hydroxyacyl-CoA hydro-lyase | (R)-3-Hydroxyacyl-CoA ⇌ H2O + cis-2,3-Dehydroacyl-CoA | cytosol | 4.2.1.17 | gnl_DSMZ_unitig_0_quiver_consensus_3280824_3278668 or gnl_DSMZ_unitig_0_quiver_consensus_41899_44052 | -
(S)-3-Hydroxytetradecanoyl-CoA:NAD+ oxidoreductase | H+ + NADH + 3-Oxotetradecanoyl-CoA → NAD + (S)-3-Hydroxytetradecanoyl-CoA | cytosol | 1.1.1.35 | gnl_DSMZ_unitig_0_quiver_consensus_3280824_3278668 or gnl_DSMZ_unitig_0_quiver_consensus_41899_44052 | -
(S)-3-Hydroxytetradecanoyl-CoA hydro-lyase | (S)-3-Hydroxytetradecanoyl-CoA ⇌ H2O + (2E)-Tetradecenoyl-CoA | cytosol | 4.2.1.17 | gnl_DSMZ_unitig_0_quiver_consensus_3280824_3278668 or gnl_DSMZ_unitig_0_quiver_consensus_41899_44052 | -
rxn07679 | 3-Hydroxy-OPC8-CoA ⇌ H2O + trans-2-Enoyl-OPC8-CoA | cytosol | 4.2.1.17 | gnl_DSMZ_unitig_0_quiver_consensus_3280824_3278668 or gnl_DSMZ_unitig_0_quiver_consensus_41899_44052 | -
rxn07680 | NAD + 3-Hydroxy-OPC8-CoA ⇌ H+ + NADH + 3-Oxo-OPC8-CoA | cytosol | 1.1.1.35 | gnl_DSMZ_unitig_0_quiver_consensus_3280824_3278668 or gnl_DSMZ_unitig_0_quiver_consensus_41899_44052 | -
rxn07683 | 3-Hydroxy-OPC6-CoA ⇌ H2O + trans-2-Enoyl-OPC6-CoA | cytosol | 4.2.1.17 | gnl_DSMZ_unitig_0_quiver_consensus_3280824_3278668 or gnl_DSMZ_unitig_0_quiver_consensus_41899_44052 | -
rxn07684 | NAD + 3-Hydroxy-OPC6-CoA ⇌ H+ + NADH + 3-Oxo-OPC6-CoA | cytosol | 1.1.1.35 | gnl_DSMZ_unitig_0_quiver_consensus_3280824_3278668 or gnl_DSMZ_unitig_0_quiver_consensus_41899_44052 | -
rxn07687 | 3-Hydroxy-OPC4-CoA ⇌ H2O + trans-2-Enoyl-OPC4-CoA | cytosol | 4.2.1.17 | gnl_DSMZ_unitig_0_quiver_consensus_3280824_3278668 or gnl_DSMZ_unitig_0_quiver_consensus_41899_44052 | -
rxn07688 | NAD + 3-Hydroxy-OPC4-CoA ⇌ H+ + NADH + 3-Oxo-OPC4-CoA | cytosol | 1.1.1.35 | gnl_DSMZ_unitig_0_quiver_consensus_3280824_3278668 or gnl_DSMZ_unitig_0_quiver_consensus_41899_44052 | -
3-hydroxy-5-methylhex-4-enoyl-CoA hydro-lyase | H2O + (2E)-5-Methylhexa-2,4-dienoyl-CoA ⇌ 3-Hydroxy-5-methylhex-4-enoyl-CoA | cytosol | 4.2.1.17 | gnl_DSMZ_unitig_0_quiver_consensus_3280824_3278668 or gnl_DSMZ_unitig_0_quiver_consensus_41899_44052 | -
3-hydroxy-5-methylhex-4-enoyl-CoA:NAD+ oxidoreductase | NAD + 3-Hydroxy-5-methylhex-4-enoyl-CoA ⇌ H+ + NADH + 5-Methyl-3-oxo-4-hexenoyl-CoA | cytosol | 1.1.1.35 | gnl_DSMZ_unitig_0_quiver_consensus_3280824_3278668 or gnl_DSMZ_unitig_0_quiver_consensus_41899_44052 | -
3-hydroxyacyl-CoA dehydratase (3-hydroxyoctadecanoyl-CoA) | (S)-3-Hydroxyoctadecanoyl-CoA ⇌ H2O + (2E)-Octadecenoyl-CoA | cytosol | 4.2.1.17 | gnl_DSMZ_unitig_0_quiver_consensus_3280824_3278668 or gnl_DSMZ_unitig_0_quiver_consensus_41899_44052 | -
3-hydroxyacyl-CoA dehydrogenase (3-oxooctadecanoyl-CoA) | NAD + (S)-3-Hydroxyoctadecanoyl-CoA → H+ + NADH + 3-Oxostearoyl-CoA | cytosol | 1.1.1.35 | gnl_DSMZ_unitig_0_quiver_consensus_3280824_3278668 or gnl_DSMZ_unitig_0_quiver_consensus_41899_44052 | -
Enoyl-CoA hydratase | H2O + H+ + Methacrylyl-CoA ⇌ 3-Hydroxyisobutyryl-CoA | cytosol | 4.2.1.17 | gnl_DSMZ_unitig_0_quiver_consensus_3280824_3278668 or gnl_DSMZ_unitig_0_quiver_consensus_41899_44052 | -
3-Hydroxy-2-methylpropanoate:NAD+ oxidoreductase | NAD + (2R)-3-hydroxy-2-methylpropanoate ⇌ H+ + NADH + (2S)-2-methyl-3-oxopropanoate | cytosol | 1.1.1.35 | gnl_DSMZ_unitig_0_quiver_consensus_3280824_3278668 or gnl_DSMZ_unitig_0_quiver_consensus_41899_44052 | -

Subsystem: adipate degradation